A KEGG organism pathway
Organism: Bacillus pumilus SH-B9 (Prokaryotes > Bacteria > Bacilli > Bacillus)
The steps and any description are KEGG's general ones. This genome's genes are matched to them by orthology.

## Reactions
* 3-Hydroxy-3-(4-methylpent-3-en-1-yl)glutaryl-CoA => 7-Methyl-3-oxo-6-octenoyl-CoA. 3-Hydroxy-3-(4-methylpent-3-en-1-yl)glutaryl-CoA <=> 7-Methyl-3-oxo-6-octenoyl-CoA + Acetate (R08090, EC 4.1.3.4). Catalysed by hydroxymethylglutaryl-CoA lyase: UP12_09135.
* 7-Methyl-3-oxo-6-octenoyl-CoA => 5-Methylhex-4-enoyl-CoA. 7-Methyl-3-oxo-6-octenoyl-CoA + CoA <=> 5-Methylhex-4-enoyl-CoA + Acetyl-CoA (R08091, EC 2.3.1.16). Catalysed by acetyl-CoA acyltransferase: UP12_15455.
* 5-Methyl-3-oxo-4-hexenoyl-CoA => 3-Methylcrotonyl-CoA. 5-Methyl-3-oxo-4-hexenoyl-CoA + CoA <=> 3-Methylcrotonyl-CoA + Acetyl-CoA (R08095, EC 2.3.1.16). Catalysed by acetyl-CoA acyltransferase: UP12_15455.

The pathway described above: Pinene, camphor and geraniol degradation - Bacillus pumilus SH-B9
KEGG pathway bpus00907
Class: Metabolism > Metabolism of terpenoids and polyketides
